Galactose metabolism in Homo sapiens
Subsystem of blankName (saracardoso/Metabolic_Models), a genome-scale metabolic model of Homo sapiens. It holds 21 reactions and 29 genes.

1. MAR04130, EC 2.7.1.6
   ATP + galactose => ADP + alpha-D-galactose-1-phosphate + H+  (cytosol)
   Genes: GALK1 or GALK2
   MetaNetX MNXR99985

2. MAR04131, EC 2.7.7.12
   glucose-1-phosphate + UDP-galactose <=> alpha-D-galactose-1-phosphate + UDP-glucose  (cytosol)
   Genes: GALT
   KEGG R00955; MetaNetX MNXR105090

3. MAR08767, EC 2.7.7.12
   alpha-D-galactose-1-phosphate + H+ + UTP => PPi + UDP-galactose  (cytosol)
   Genes: GALT
   KEGG R00502; MetaNetX MNXR100027

4. MAR04128, EC 5.1.3.2
   UDP-galactose => UDP-glucose  (cytosol)
   Genes: GALE
   Evidence: PMID 191453, 845161
   KEGG R00291; MetaNetX MNXR105057 Closed in the default model.

5. MAR04132, EC 2.7.7.12
   galactose-1-phosphate + UDP-glucose => glucose-1-phosphate + UDP-galactose  (cytosol)
   Genes: GALT
   Evidence: PMID 10993714
   KEGG R00955; MetaNetX MNXR105090

6. MAR03944, EC 2.7.7.9
   glucose-1-phosphate + H+ + UTP => PPi + UDP-glucose  (cytosol)
   Genes: UGP2
   Evidence: PMID 223665, 4433565, 4436332, 6318818, 6320876, 8612650
   KEGG R00289; MetaNetX MNXR100022

7. MAR04303, EC 3.2.1.10, 3.2.1.20, 3.2.1.48
   H2O + sucrose => fructose + glucose  (extracellular)
   Genes: SI or GAA or GANC or MGAM
   Evidence: PMID 12055199
   KEGG R00801; MetaNetX MNXR104638

8. MAR04832, EC 3.2.1.23
   3-keto-beta-D-galactose + glucose <=> 3-ketolactose + H2O  (extracellular)
   Genes: LCT and GLB1L and GLB1 and TMPPE
   Evidence: PMID 3109378
   KEGG R04783; MetaNetX MNXR105374, MNXR109113

9. MAR04831, EC 1.1.99.13
   lactose + NAD+ <=> 3-ketolactose + H+ + NADH  (extracellular)
   KEGG R01680; MetaNetX MNXR107115

10. MAR04414, EC 2.7.1.6
   ATP + galactose => ADP + galactose-1-phosphate + H+  (cytosol)
   Genes: GALK1 or GALK2 or FAM227B
   Evidence: PMID 8908517
   KEGG R01092; MetaNetX MNXR99985

11. MAR04415, EC 3.2.1.23, 3.2.1.108
   H2O + lactose => galactose + glucose  (extracellular)
   Genes: LCT and GLB1L and GLB1 and TMPPE
   Evidence: PMID 6786877
   KEGG R01100; MetaNetX MNXR101000

12. MAR04416, EC 3.2.1.22, 3.2.1.23
   galactosylglycerol + H2O => galactose + glycerol  (extracellular)
   Genes: GLA or GLB1 or RPL36A
   Evidence: PMID 3569296
   KEGG R01104; MetaNetX MNXR100115

13. MAR07674, EC 2.4.1.22
   glucose + UDP-galactose => H+ + lactose + UDP  (Golgi apparatus)
   Genes: B4GALT1 or B4GALT2 or LALBA
   KEGG R00503; MetaNetX MNXR105080

14. MAR08761, EC 2.7.1.3
   ATP + D-tagatose => ADP + D-tagatose-6-phosphate + H+  (cytosol)
   Genes: KHK
   KEGG R02927; MetaNetX MNXR100938

15. MAR04774, EC 2.7.1.11
   CDP + H+ + tagatose-1,6-bisphosphate <=> CTP + D-tagatose-6-phosphate  (cytosol)
   Genes: PFKP or PFKL or PFKM
   Evidence: PMID 131802, 1810251, 193556, 2987258, 6091737
   KEGG R03237; MetaNetX MNXR105355, MNXR108039

16. MAR04775, EC 2.7.1.11
   D-tagatose-6-phosphate + ITP <=> H+ + IDP + tagatose-1,6-bisphosphate  (cytosol)
   Genes: PFKP or PFKL or PFKM
   Evidence: PMID 131802, 1810251
   KEGG R03239; MetaNetX MNXR105356, MNXR108041

17. MAR08762, EC 4.1.2.13
   D-tagatose-6-phosphate <=> DHAP + glyceraldehyde  (cytosol)
   Genes: ALDOC or ALDOB or ALDOA or LOC112694756
   MetaNetX MNXR99466

18. D-Tagatose 1-Phosphate D-Glyceraldehyde-3-Phosphate-Lyase (MAR01038), EC 4.1.2.13
   D-Tagatose 1-Phosphate <=> DHAP + glyceraldehyde  (cytosol)
   Genes: ALDOB
   Evidence: PMID 2996495, 6284103, 6298387
   MetaNetX MNXR99463

19. MAR08764, EC 3.2.1.108
   H2O + lactose => galactose + glucose  (lysosome)
   Genes: LCT
   KEGG R06114; MetaNetX MNXR101000 Closed in the default model.

20. MAR08766, EC 1.1.1.21
   galactose + H+ + NADPH <=> galactitol + NADP+  (cytosol)
   Genes: AKR1B1 or AKR1B10
   KEGG R01095; MetaNetX MNXR100012

21. Ketohexokinase (D-Tagatose) (MAR01472), EC 2.7.1.3
   ATP + D-tagatose => ADP + H+ + D-Tagatose 1-Phosphate  (cytosol)
   Genes: KHK
   Evidence: PMID 2996495, 6284103, 6298387
   MetaNetX MNXR100938